Ubiquinone and other terpenoid-quinone biosynthesis in Saccharomyces cerevisiae S288C
Subsystem of Model Exported from COBRA Toolbox (hongzhonglu/yeast_GEM_multi_omics_analysis), a genome-scale metabolic model of Saccharomyces cerevisiae S288C. It holds 4 reactions and 2 genes.

1. 3-hexaprenyl-4,5-dihydroxybenzoate hydroxylase
   3-hexaprenyl-4-hydroxybenzoic acid + 0.5 oxygen => 3-hexaprenyl-4,5-dihydroxybenzoic acid  (cytoplasm)
   Genes: YAH1 [YPL252C] or ARH1 [YDR376W]

2. 4-hydroxybenzoate formation
   4-hydroxybenzoyl-CoA + H2O => 4-hydroxybenzoate + CoA + H+  (cytoplasm)

3. geranylgeranyltranstransferase
   geranylgeranyl diphosphate + isopentenyl diphosphate => diphosphate + pentaprenyl diphosphate  (cytoplasm)

4. chorismate pyruvate lyase
   chorismate => 4-hydroxybenzoate + pyruvate  (cytoplasm)